Pentose phosphate pathway in Corynebacterium diphtheriae (strain HC04)
Subsystem of Path2Models BMID000000141756, a genome-scale metabolic model of Corynebacterium diphtheriae (strain HC04). It holds 23 reactions and 36 genes.
The model assigns no subsystems; reactions are grouped by the KEGG pathway of their KEGG reaction, so a group may be only a fragment of its pathway. Arrows are two-way because the pipeline did not curate directions.

- D-fructofuranose 1,6-bisphosphate(4-) ⇌ D-glyceraldehyde 3-phosphate + glycerone phosphate in the intracellular. D-fructose-1,6-bisphosphate D-glyceraldehyde-3-phosphate-lyase (glycerone-phosphate-forming) (EC 4.1.2.13), encoded by CDHC04_2018 or MetaCyc_GHZI_2075_MONOMER.
- D-glyceraldehyde 3-phosphate + acetaldehyde ⇌ 2-deoxy-D-ribofuranose 5-phosphate(2-) in the intracellular. 2-deoxy-D-ribose-5-phosphate acetaldehyde-lyase (D-glyceraldehyde-3-phosphate-forming) (EC 4.1.2.4), encoded by CDHC04_0189 or MetaCyc_GHZI_201_MONOMER.
- H(+) + 2-deoxy-D-ribofuranose 5-phosphate(2-) + ADP ⇌ ATP + Deoxyribose in the intracellular. R02750 (EC 2.7.1.15), encoded by CDHC04_0561.
- 2-deoxy-alpha-D-ribose 1-phosphate(2-) ⇌ 2-deoxy-D-ribofuranose 5-phosphate(2-) in the intracellular. 2-deoxy-D-ribose 1-phosphate 1,5-phosphomutase (EC 5.4.2.7), encoded by MetaCyc_GHZI_202_MONOMER.
- sedoheptulose 7-phosphate(2-) + D-glyceraldehyde 3-phosphate ⇌ D-xylulose 5-phosphate(2-) + D-ribose 5-phosphate in the intracellular. Sedoheptulose-7-phosphate:D-glyceraldehyde-3-phosphate glycolaldehyde transferase (EC 2.2.1.1), encoded by CDHC04_1212 or MetaCyc_GHZI_1247_MONOMER.
- H(+) + AMP + 5-phosphoribosyl diphosphate ⇌ ATP + D-ribose 5-phosphate in the intracellular. ATP:D-ribose-5-phosphate diphosphotransferase (EC 2.7.6.1), encoded by CDHC04_0818 or MetaCyc_GHZI_841_MONOMER.
- H(+) + ADP + D-ribose 5-phosphate ⇌ ATP + beta-D-ribose in the intracellular. ATP:D-ribose 5-phosphotransferase (EC 2.7.1.15), encoded by CDHC04_0561.
- D-ribulose 5-phosphate(2-) ⇌ D-ribose 5-phosphate in the intracellular. D-ribose-5-phosphate aldose-ketose-isomerase (EC 5.3.1.20, 5.3.1.6), encoded by CDHC04_1703 or MetaCyc_GHZI_1746_MONOMER.
- alpha-D-ribose 1-phosphate(2-) ⇌ D-ribose 5-phosphate in the intracellular. D-Ribose 1,5-phosphomutase (EC 5.4.2.2, 5.4.2.7), encoded by CDHC04_1770.
- D-xylulose 5-phosphate(2-) ⇌ D-ribulose 5-phosphate(2-) in the intracellular. D-Ribulose-5-phosphate 3-epimerase (EC 5.1.3.1), encoded by CDHC04_1230 or MetaCyc_GHZI_1265_MONOMER.
- CO(2) + D-ribulose 5-phosphate(2-) + NADPH ⇌ 6-phosphonatooxy-D-gluconate + NADP(+) in the intracellular. 6-phospho-D-gluconate:NADP+ 2-oxidoreductase (decarboxylating) (EC 1.1.1.-, 1.1.1.44), encoded by CDHC04_1126 or MetaCyc_GHZI_1160_MONOMER.
- H2O + 6-O-phosphono-D-glucono-1,5-lactone ⇌ H(+) + 6-phosphonatooxy-D-gluconate in the intracellular. 6-Phospho-D-glucono-1,5-lactone lactonohydrolase (EC 3.1.1.31), encoded by CDHC04_1216 or MetaCyc_GHZI_1251_MONOMER.
- H(+) + 6-phosphonatooxy-D-gluconate + ADP ⇌ ATP + D-gluconate in the intracellular. ATP:D-Gluconate 6-phosphotransferase (EC 2.7.1.12), encoded by CDHC04_0171 or MetaCyc_GHZI_182_MONOMER.
- H(+) + 6-O-phosphono-D-glucono-1,5-lactone + NADPH ⇌ NADP(+) + beta-D-glucose 6-phosphate(2-) in the intracellular. D-glucose-6-phosphate:NADP+ 1-oxidoreductase (EC 1.1.1.49), encoded by CDHC04_1214 or MetaCyc_GHZI_1249_MONOMER.
- alpha-D-glucose 6-phosphate(2-) ⇌ beta-D-glucose 6-phosphate(2-) in the intracellular. alpha-D-Glucose 6-phosphate ketol-isomerase (EC 5.1.3.15, 5.3.1.9), encoded by CDHC04_0753 or CDHC04_2244.
- H2O + NADP(+) + D-glyceraldehyde 3-phosphate ⇌ 2 H(+) + 3-phospho-D-glycerate + NADPH in the intracellular. D-glyceraldehyde 3-phosphate:NADP+ oxidoreductase (EC 1.2.1.9), encoded by MetaCyc_GHZI_831_MONOMER or MetaCyc_GHZI_1255_MONOMER.
- D-xylulose 5-phosphate(2-) + D-erythrose 4-phosphate(2-) ⇌ D-glyceraldehyde 3-phosphate + beta-D-fructofuranose 6-phosphate(2-) in the intracellular. D-Fructose 6-phosphate:D-glyceraldehyde-3-phosphate glycolaldehyde transferase (EC 2.2.1.1), encoded by CDHC04_1212 or MetaCyc_GHZI_1247_MONOMER.
- D-erythrose 4-phosphate(2-) + beta-D-fructofuranose 6-phosphate(2-) ⇌ sedoheptulose 7-phosphate(2-) + D-glyceraldehyde 3-phosphate in the intracellular. sedoheptulose-7-phosphate:D-glyceraldehyde-3-phosphate glyceronetransferase (EC 2.2.1.2), encoded by CDHC04_1213 or MetaCyc_GHZI_1248_MONOMER.
- H(+) + D-fructofuranose 1,6-bisphosphate(4-) + ADP ⇌ ATP + beta-D-fructofuranose 6-phosphate(2-) in the intracellular. ATP:D-fructose-6-phosphate 1-phosphotransferase (EC 2.7.1.11), encoded by CDHC04_1005 or CDHC04_0853 or MetaCyc_GHZI_1031_MONOMER or MetaCyc_GHZI_1392_MONOMER.
- H2O + D-fructofuranose 1,6-bisphosphate(4-) ⇌ beta-D-fructofuranose 6-phosphate(2-) + phosphate in the intracellular. D-Fructose-1,6-bisphosphate 1-phosphohydrolase (EC 3.1.3.11), encoded by CDHC04_0853 or CDHC04_1005 or MetaCyc_GHZI_878_MONOMER.
- beta-D-fructofuranose 6-phosphate(2-) ⇌ alpha-D-glucose 6-phosphate(2-) in the intracellular. alpha-D-Glucose 6-phosphate ketol-isomerase (EC 5.3.1.9), encoded by CDHC04_0753 or MetaCyc_GHZI_776_MONOMER.
- H(+) + AMP + D-fructofuranose 1,6-bisphosphate(4-) ⇌ ADP + beta-D-fructofuranose 6-phosphate(2-) in the intracellular. ADP:D-fructose-6-phosphate 1-phosphotransferase (EC 2.7.1.146), encoded by CDHC04_0853 or CDHC04_1005.
- H(+) + 2-phospho-D-glycerate + ADP ⇌ D-glycerate + ATP in the intracellular. ATP:(R)-glycerate 2-phosphotransferase (EC 2.7.1.165, 2.7.1.31), encoded by MetaCyc_GHZI_1499_MONOMER.